One subsystem of AGORA2 Escherichia coli KTE228, a genome-scale metabolic model of Escherichia coli KTE228, version 2.01: 4 reactions and 6 genes.

- Adenine + 5-Phospho-alpha-D-ribose 1-diphosphate -> AMP + Diphosphate in the cytosol. Adenine Phosphoribosyltransferase (EC 2.4.2.7, 2.4.2.8), encoded by A17U_RS03810 or WP_000127356.1. Rhea 16612; KEGG R00190; MetaNetX MNXR95482.
- Guanine + 5-Phospho-alpha-D-ribose 1-diphosphate -> GMP + Diphosphate in the cytosol. Guanine Phosphoribosyltransferase (EC 2.4.2.22, 2.4.2.7, 2.4.2.8), encoded by A17U_RS05450 or A17U_RS04775. Rhea 25427; KEGG R01229; MetaNetX MNXR100409.
- Hypoxanthine + 5-Phospho-alpha-D-ribose 1-diphosphate -> IMP + Diphosphate in the cytosol. Hypoxanthine Phosphoribosyltransferase (Hypoxanthine) (EC 2.4.2.8), encoded by A17U_RS05450. Rhea 17976; KEGG R01132; MetaNetX MNXR100752.
- 5-Phospho-alpha-D-ribose 1-diphosphate + uracil -> Diphosphate + UMP in the cytosol. uracil phosphoribosyltransferase (EC 2.4.2.9), encoded by (A17U_RS16420 or WP_001295473.1) and unknown gene. KEGG R00966; MetaNetX MNXR105142.

Genes: A17U_RS03810, WP_000127356.1, A17U_RS05450, A17U_RS04775, A17U_RS16420, WP_001295473.1

Subsystem: Nucleotide salvage pathway